Central Metabolism in an organism or community that the file does not name
Subsystem of GBS_model (Metcalf-Lab/GBScolonization2022), a genome-scale metabolic model of an organism or community that the file does not name. It holds 3 reactions and 3 genes.
The model file names no subsystems; reactions are grouped by the subsystem or pathway that their identifiers have in BiGG, VMH, KEGG or MetaCyc, so a group may be only a fragment of its pathway.

1. Isobutyryl-CoA mutase (IBTMr), EC 5.4.99.13
   Butanoyl-CoA ⇌ Isobutyryl-CoA  (cytosol)

2. Inositol 2-dehydrogenase (INS2D), EC 1.1.1.18
   Myo-Inositol + NAD+ → H+ + NADH + 2-Inosose  (cytosol)
   Genes: WP_000049317.1 or WP_000566099.1

3. Pyruvate,phosphate dikinase. (PPDK), EC 2.7.9.1
   ATP + Phosphate + Pyruvate → AMP + H+ + Phosphoenolpyruvate + Diphosphate  (cytosol)
   Genes: WP_000448264.1

Genes: WP_000049317.1, WP_000566099.1, WP_000448264.1